I49 (AGStecher/OMM12-Resource): benzoyl-CoA biosynthesis
Organism: Limosilactobacillus reuteri
19 reactions and 1 gene.

1. Succinyl-CoA:acetyl-CoA C-acyltransferase (rxn00598_c0), EC 2.3.1.9, 2.3.1.16
   CoA + 3-Oxoadipyl-CoA -> Acetyl-CoA + Succinyl-CoA  (cytosol)
   Genes: QQR15524_1
   KEGG R00829; MetaNetX MNXR94967

2. acetyl-CoA:propanoyl-CoA 2-C-acetyltransferase (rxn00676_c0), EC 2.3.1.9, 2.3.1.16
   Acetyl-CoA + Propionyl-CoA <-> CoA + 2-Methylacetoacetyl-CoA  (cytosol)
   Genes: QQR15524_1
   KEGG R00927; MetaNetX MNXR95195

3. butanoyl-CoA:acetyl-CoA C-butanoyltransferase (rxn00874_c0), EC 2.3.1.9, 2.3.1.16
   Acetyl-CoA + Butyryl-CoA <-> CoA + 3-Oxohexanoyl-CoA  (cytosol)
   Genes: QQR15524_1
   KEGG R01177; MetaNetX MNXR95196

4. Octanoyl-CoA:acetyl-CoA C-acyltransferase (rxn02680_c0), EC 2.3.1.9, 2.3.1.16
   Acetyl-CoA + Octanoyl-CoA <-> CoA + 3-Oxodecanoyl-CoA  (cytosol)
   Genes: QQR15524_1
   KEGG R03778; MetaNetX MNXR95198

5. myristoyl-CoA:acetylCoA C-myristoyltransferase (rxn02804_c0), EC 2.3.1.9, 2.3.1.16
   Acetyl-CoA + Myristoyl-CoA <-> CoA + 3-Oxopalmitoyl-CoA  (cytosol)
   Genes: QQR15524_1
   KEGG R03991; MetaNetX MNXR95203

6. Decanoyl-CoA:acetyl-CoA C-acyltransferase (rxn03243_c0), EC 2.3.1.9, 2.3.1.16
   Acetyl-CoA + Decanoyl-CoA <-> CoA + 3-Oxododecanoyl-CoA  (cytosol)
   Genes: QQR15524_1
   KEGG R04742; MetaNetX MNXR95200

7. Hexanoyl-CoA:acetyl-CoA C-acyltransferase (rxn03248_c0), EC 2.3.1.9, 2.3.1.16
   Acetyl-CoA + Hexanoyl-CoA <-> CoA + 3-Oxooctanoyl-CoA  (cytosol)
   Genes: QQR15524_1
   KEGG R04747; MetaNetX MNXR109092

8. rxn03796 (rxn03796_c0), EC 2.3.1.9, 2.3.1.16
   CoA + Benzoyl acetyl-CoA <-> H+ + Acetyl-CoA + Benzoyl-CoA  (cytosol)
   Genes: QQR15524_1
   KEGG R05506; MetaNetX MNXR109642

9. Acyl-CoA:acetyl-CoA C-acyltransferase (rxn05831_c0), EC 2.3.1.9, 2.3.1.16
   Acetyl-CoA + Acyl-CoA <-> CoA + 3-Oxoacyl-CoA  (cytosol)
   Genes: QQR15524_1
   KEGG R00391; MetaNetX MNXR100928

10. Lauroyl-CoA:acetyl-CoA C-acyltransferase (rxn06510_c0), EC 2.3.1.9, 2.3.1.16
   Acetyl-CoA + Lauroyl-CoA <-> CoA + 3-Oxotetradecanoyl-CoA  (cytosol)
   Genes: QQR15524_1
   KEGG R03858; MetaNetX MNXR95201

11. rxn07681 (rxn07681_c0), EC 2.3.1.9, 2.3.1.16
   Acetyl-CoA + OPC6-CoA <-> CoA + 3-Oxo-OPC8-CoA  (cytosol)
   Genes: QQR15524_1
   KEGG R07891; MetaNetX MNXR111474

12. rxn07685 (rxn07685_c0), EC 2.3.1.9, 2.3.1.16
   Acetyl-CoA + OPC4-CoA <-> CoA + 3-Oxo-OPC6-CoA  (cytosol)
   Genes: QQR15524_1
   KEGG R07895; MetaNetX MNXR111478

13. rxn07689 (rxn07689_c0), EC 2.3.1.9, 2.3.1.16
   Acetyl-CoA + (+)-7-Isojasmonic acid CoA <-> CoA + 3-Oxo-OPC4-CoA  (cytosol)
   Genes: QQR15524_1
   KEGG R07899; MetaNetX MNXR111482

14. rxn07727 (rxn07727_c0), EC 2.3.1.9, 2.3.1.16
   Acetyl-CoA + (4Z,7Z,10Z,13Z,16Z,19Z)-Docosahexaenoyl-CoA <-> CoA + (6Z,9Z,12Z,15Z,18Z,21Z)-3-Oxotetracosahexa-6,9,12,15,18,21-enoyl-CoA  (cytosol)
   Genes: QQR15524_1
   KEGG R07937; MetaNetX MNXR111520

15. rxn07743 (rxn07743_c0), EC 2.3.1.9, 2.3.1.16
   Acetyl-CoA + (4Z,7Z,10Z,13Z,16Z)-Docosapentaenoyl-CoA <-> CoA + (6Z,9Z,12Z,15Z,18Z)-3-Oxotetracosapenta-6,9,12,15,18-enoyl-CoA  (cytosol)
   Genes: QQR15524_1
   KEGG R07953; MetaNetX MNXR111536

16. 7-methyl-3-oxo-6-octenoyl-CoA:acetyl-CoA C-acyltransferase (rxn07880_c0), EC 2.3.1.9, 2.3.1.16
   CoA + 7-Methyl-3-oxo-6-octenoyl-CoA <-> Acetyl-CoA + 5-Methylhex-4-enoyl-CoA  (cytosol)
   Genes: QQR15524_1
   KEGG R08091; MetaNetX MNXR111670

17. 3-methylcrotonyl-CoA:acetyl-CoA C-acyltransferase (rxn07884_c0), EC 2.3.1.9, 2.3.1.16
   CoA + 5-Methyl-3-oxo-4-hexenoyl-CoA <-> H+ + Acetyl-CoA + Dimethylacryloyl-CoA  (cytosol)
   Genes: QQR15524_1
   KEGG R08095; MetaNetX MNXR111674

18. acetyl-CoA C-acyltransferase, putative / 3-ketoacyl-CoA thiolase, putative (rxn03288_c0), EC 2.3.1.9, 2.3.1.16
   CoA + 3alpha,7alpha-Dihydroxy-5beta-24-oxocholestanoyl-CoA -> Propionyl-CoA + Chenodeoxyglycocholoyl-CoA  (cytosol)
   Genes: QQR15524_1

19. 3-ketoacyl-CoA thiolase (rxn08767_c0), EC 2.3.1.9, 2.3.1.16
   CoA + 3-Oxostearoyl-CoA -> H+ + Acetyl-CoA + Palmitoyl-CoA  (cytosol)
   Genes: QQR15524_1